Organism: Saccharomyces cerevisiae
Category: Metabolite Pathway / Metabolic

## Description
The biosynthesis of cardiolipin (CL) begins in the endoplasmic reticulum. Glycerone phosphate interacts with an NADPH resulting in the release of NADP and glycerol 3-phosphate. Glycerol 3-phosphate reacts with glycerol-3-phosphate O-acyltransferase resulting in the release of 1-acyl-sn-glycerol 3-phosphate (lysophosphatidic acid or LysoPA). The resulting compound reacts with an acyl-CoA via lysophosphatidate acyltransferase, resulting in the release of a phosphatidic acid (PA or 1,2-diacyl-sn-glycerol 3-phosphate). Phosphatidic acid is transported to the mitochondrial outer membrane. Once in, it gets transported into the mitochondrial inner membrane. The phosphatidic acid reacts with cytidine triphosphate through a phosphatidate cytidyltransferase resulting in the release of a CDP-diacylglycerol (CDP-DG). The resulting compound reacts with a glycerol 3-phosphate through a CDP-diacylglycerol-glycerol-3-phosphate 3-phosphatidyltransferase resulting in the release of cytidine monophosphate and phosphatidylglycerophosphate (PGP). PGP reacts with phosphatidylglycerophosphatase GEP4 resulting in the release of phosphatidylglycerol (PG). PG reacts with a CDP-DG through a cardiolipin synthase resulting in the release of CL and cytidine monophosphate. Cardiolipin remodelling begins with the removal of an acyl chain to form 1-monolysocardiolipin (1-MLCL) via the lipase Cld1p. This is followed by the enzyme Taz1p transferring an acyl chain from a phospholipid (e.g. phosphatidylcholine) to reform cardiolipin.

## Reactions and transport
1. Hydrogen Ion + Glycerone phosphate + NADPH => NADP + Glycerol 3-phosphate
2. (2E)-Hexadecenoyl-CoA + Glycerol 3-phosphate => Coenzyme A + 1-palmitoylglycerol 3-phosphate; catalysed by Glycerol-3-phosphate O-acyltransferase (GPT2, SCT1)
3. Palmityl-CoA + 1-palmitoylglycerol 3-phosphate => Coenzyme A + PA(10:0/14:1(9Z)); catalysed by oleoyl-CoA: lysophosphatidate acyltransferase (LOA1, ALE1, TGL4, SLC1, TGL5)
4. Transport: PA(10:0/14:1(9Z)) [Endoplasmic Reticulum] => PA(10:0/14:1(9Z)) [Mitochondrial Outer Membrane]; transporter: ERMES COMPLEX (MMM1, MDM12, MDM10, MDM34)
5. Transport: PA(10:0/14:1(9Z)) [Mitochondrial Outer Membrane] => PA(10:0/14:1(9Z)) [Inner Membrane]; transporter: Ups1/Mdm35p heterodimer (UPS1, MDM35)
6. Cytidine triphosphate + PA(10:0/14:1(9Z)) + Hydrogen Ion => CDP-DG(10:0/14:1(9Z)) + Pyrophosphate; catalysed by Phosphatidate cytidylyltransferase (CDS1, TAM41); EC 2.7.7.41
7. CDP-DG(10:0/14:1(9Z)) + Glycerol 3-phosphate => Cytidine monophosphate + PGP(16:0/16:0) + Hydrogen Ion; catalysed by CDP-diacylglycerol--glycerol-3-phosphate 3-phosphatidyltransferase (PGS1); EC 2.7.8.5
8. Water + PGP(16:0/16:0) => PG(16:0/16:0) + Phosphate; catalysed by Phosphatidylglycerophosphatase GEP4, mitochondrial (GEP4); EC 3.1.3.27
9. PG(16:0/16:0) + CDP-DG(18:0/18:1(9Z)) => Cytidine monophosphate + Hydrogen Ion + CL(10:0/14:1(9Z)/18:0/18:1(9Z)); catalysed by Cardiolipin synthase (CMP-forming) (CRD1); EC 2.7.8.41
10. CL(10:0/14:1(9Z)/18:0/18:1(9Z)) => CL(10:0/14:1(9Z)/18:0/18:1(9Z)) (the change is not specified)
11. CL(10:0/14:1(9Z)/18:0/18:1(9Z)) => 1-MLCL(0:0/10:0/14:1(9Z)/18:0); catalysed by lipase Cldp1 (CENPK1137D_3078)
12. 1-MLCL(0:0/10:0/14:1(9Z)/18:0) => 2-MLCL(10:0/14:1(9Z)/18:0/0:0)
13. 2-MLCL(10:0/14:1(9Z)/18:0/0:0) => 2-MLCL(10:0/14:1(9Z)/18:0/0:0) (the change is not specified)
14. 2-MLCL(10:0/14:1(9Z)/18:0/0:0) => CL(10:0/14:1(9Z)/18:0/18:1(9Z)); catalysed by transacylase Taz1p (CENPK1137D_1833)

## Proteins
Glycerol-3-phosphate O-acyltransferase 2 (GPT2, P36148); Glycerol-3-phosphate O-acyltransferase 1 (SCT1, P32784); acyl-CoA:lyso-phospholipid acyltransferase (ALE1, Q08548); Probable 1-acyl-sn-glycerol-3-phosphate acyltransferase (SLC1, P33333); Lipase 4 (TGL4, P36165); Lysophosphatidic acid:oleoyl-CoA acyltransferase 1 (LOA1, Q06508); Lipase 5 (TGL5, Q12043); CDP-diacylglycerol--glycerol-3-phosphate 3-phosphatidyltransferase (PGS1, P25578); Phosphatidate cytidylyltransferase, mitochondrial (TAM41, P53230); Phosphatidylglycerophosphatase GEP4, mitochondrial (GEP4, P38812); Protein UPS1, mitochondrial (UPS1, Q05776); Mitochondrial distribution and morphology protein 34 (MDM34, P53083); Phosphatidate cytidylyltransferase (CDS1, P38221); Mitochondrial distribution and morphology protein 35 (MDM35, O60200); Maintenance of mitochondrial morphology protein 1 (MMM1, P41800); Mitochondrial distribution and morphology protein 10 (MDM10, P18409); Mitochondrial distribution and morphology protein 12 (MDM12, Q92328); Cardiolipin synthase (CMP-forming) (CRD1, Q07560); lipase Cldp1 (CENPK1137D_3078, N1P9W4); transacylase Taz1p (CENPK1137D_1833, N1NWI7)

## Metabolites
(2E)-Hexadecenoyl-CoA; 1-MLCL(0:0/10:0/14:1(9Z)/18:0); 1-palmitoylglycerol 3-phosphate; 2-MLCL(10:0/14:1(9Z)/18:0/0:0); CDP-DG(10:0/14:1(9Z)); CDP-DG(18:0/18:1(9Z)); CL(10:0/14:1(9Z)/18:0/18:1(9Z)); Coenzyme A; Cytidine monophosphate; Cytidine triphosphate; Glycerol 3-phosphate; Glycerone phosphate; Hydrogen Ion; NADP; NADPH; PA(10:0/14:1(9Z)); PG(16:0/16:0); PGP(16:0/16:0); Palmityl-CoA; Phosphate; Pyrophosphate; Water

## References
PMID 8196651, PMID 7961476, PMID 15210723, PMID 7476212, PMID 8789261, PMID 9169874, PMID 11544256, PMID 8196765, PMID 24374639, PMID 7608137, PMID 1332308, PMID 8972579, PMID 8203164

Pathway: Cardiolipin Biosynthesis CL(10:0/14:1(9Z)/18:0/18:1(9Z)) (SMP0003817, PW004615)